Pseudomonas_aeruginosa_M55212_SEED_model (liaochen1988/Source_code_for_Pseudomonas_Metabolomics_Paper): Lysine biosynthesis
Organism: Pseudomonas aeruginosa
8 reactions and 4 genes.
The model file names no subsystems; reactions are grouped by the subsystem or pathway that their identifiers have in BiGG, VMH, KEGG or MetaCyc, so a group may be only a fragment of its pathway.

- L-2-Amino-6-oxopimelate → H2O + H+ + tetrahydrodipicolinate in the cytosol_0. rxn03012 (EC 3.5.99.-), encoded by unknown gene.
- CoA + N-Succinyl-L-2-amino-6-oxopimelate → H2O + Succinyl-CoA + tetrahydrodipicolinate in the cytosol_0. Succinyl CoA 2 3 4 5 tetrahydropyridine 2 6 dicarboxylate N succinyltransferase (EC 2.3.1.117), encoded by fig|287.6624.peg.1444 or fig|287.6624.peg.1444.
- H2O + N-Succinyl-L-2,6-diaminopimelate ⇌ Succinate + LL-2,6-Diaminopimelate in the cytosol_0. N-Succinyl-LL-2,6-diaminoheptanedioate amidohydrolase (EC 3.5.1.18), encoded by fig|287.6624.peg.3917.
- LL-2,6-Diaminopimelate ⇌ meso-2,6-Diaminopimelate in the cytosol_0. LL-2,6-Diaminoheptanedioate 2-epimerase (EC 5.1.1.7), encoded by fig|287.6624.peg.6712.
- H+ + meso-2,6-Diaminopimelate ⇌ CO2 + L-Lysine in the cytosol_0. meso 2 6 diaminoheptanedioate carboxy lyase L lysine forming (EC 4.1.1.20), encoded by fig|287.6624.peg.6711.
- ATP + UDP-N-acetylmuramoyl-L-alanyl-D-glutamate + meso-2,6-Diaminopimelate → H+ + Phosphate + ADP + UDP-N-acetylmuramoyl-L-alanyl-D-gamma-glutamyl-meso-2-6-diaminopimelate in the cytosol_0. UDP N acetylmuramoyl L alanyl D glutamate L meso 2 6 diaminoheptanedioate gamma ligase ADP forming (EC 6.3.2.13), encoded by unknown gene.
- Ala-Ala + UDP-N-acetylmuramoyl-L-alanyl-D-gamma-glutamyl-meso-2-6-diaminopimelate + ATP → H+ + ADP + Phosphate + UDP-N-acetylmuramoyl-L-alanyl-D-glutamyl-6-carboxy-L-lysyl-D-alanyl- D-alanine in the cytosol_0. UDP N acetylmuramoyl L alanyl D glutamyl meso 2 6 diaminoheptanedioate D alanyl D alanine ligaseADP forming (EC 6.3.2.10, 6.3.2.15), encoded by unknown gene.
- 2-Oxoadipate + L-Glutamate → L-2-Aminoadipate + 2-Oxoglutarate in the cytosol_0. L-2-Aminoadipate:2-oxoglutarate aminotransferase (EC 2.6.1.39), encoded by unknown gene.

Genes: fig|287.6624.peg.6712, fig|287.6624.peg.6711, fig|287.6624.peg.1444, fig|287.6624.peg.3917